Aminobacterium_colombiense_DSM_12261_SEED_model (Waschina/gapseqEval): Riboflavin metabolism
Organism: Aminobacterium colombiense DSM 12261
8 reactions and 5 genes.
The model file names no subsystems; reactions are grouped by the subsystem or pathway that their identifiers have in BiGG, VMH, KEGG or MetaCyc, so a group may be only a fragment of its pathway.

1. D ribulose 5 phosphate formate lyase L 3 4 dihydroxybutan 2 one 4 phosphate forming, EC 4.1.99.12
   D-Ribulose5-phosphate → Formate + H+ + 3-4-dihydroxy-2-butanone4-phosphate  (cytosol_0)
   Genes: fig|572547.3.peg.1035 and fig|572547.3.peg.1035

2. 5 amino 6 D ribitylaminouracil butanedionetransferase, EC 2.5.1.78
   4--1-D-Ribitylamino-5-aminouracil + 3-4-dihydroxy-2-butanone4-phosphate ⇌ 2 H2O + Phosphate + H+ + 6-7-Dimethyl-8--1-D-ribityllumazine  (cytosol_0)
   Genes: fig|572547.3.peg.1034

3. 6 7 Dimethyl 8 1 D ribityllumazine 6 7 dimethyl 8 1 D ribityllumazine 2 3 butanediyltransferase, EC 2.5.1.9
   H+ + 2 6-7-Dimethyl-8--1-D-ribityllumazine → Riboflavin + 4--1-D-Ribitylamino-5-aminouracil  (cytosol_0)
   Genes: fig|572547.3.peg.1036

4. ATP:riboflavin 5'-phosphotransferase, EC 2.7.1.26
   ATP + Riboflavin ⇌ ADP + FMN + H+  (cytosol_0)
   Genes: fig|572547.3.peg.1004 and fig|572547.3.peg.1004

5. ATP:FMN adenylyltransferase, EC 2.7.7.2
   ATP + FMN → PPi + FAD  (cytosol_0)
   Genes: fig|572547.3.peg.1004 and fig|572547.3.peg.1004

6. GTP 7 8 8 9 dihydrolase diphosphate forming, EC 3.5.4.25
   3 H2O + GTP → PPi + Formate + 3 H+ + 2,5-Diamino-6-(5'-phosphoribosylamino)-4-pyrimidineone  (cytosol_0)
   Genes: fig|572547.3.peg.1035

7. 2 5 Diamino 6 hydroxy 4 5 phosphoribosylamino pyrimidine 2 aminohydrolase, EC 3.5.4.26
   H2O + H+ + 2,5-Diamino-6-(5'-phosphoribosylamino)-4-pyrimidineone → NH3 + 5-Amino-6--5-phosphoribosylaminouracil  (cytosol_0)
   Genes: fig|572547.3.peg.1037 and fig|572547.3.peg.1037

8. 5-amino-6-(5-phosphoribitylamino)uracil:NADP+ 1'-oxidoreductase, EC 1.1.1.193
   NADP + 5-Amino-6--5-phosphoribitylaminouracil ⇌ NADPH + H+ + 5-Amino-6--5-phosphoribosylaminouracil  (cytosol_0)
   Genes: fig|572547.3.peg.1037 or fig|572547.3.peg.1037

Genes: fig|572547.3.peg.1035, fig|572547.3.peg.1004, fig|572547.3.peg.1034, fig|572547.3.peg.1036, fig|572547.3.peg.1037